One subsystem of 2015_03_05_model (marichards/methanococcus), a genome-scale metabolic model of an organism or community that the file does not name: 3 reactions.
The model file names no subsystems; reactions are grouped by the subsystem or pathway that their identifiers have in BiGG, VMH, KEGG or MetaCyc, so a group may be only a fragment of its pathway.

reaction | equation | compartment | EC | gene rule | PMID
UDP-N-acetylmuramate:L-alanine ligase (ADP-forming) | L-Alanine + ATP + UDP-MurNAc -> H + Phosphate + ADP + UDP-N-acetylmuramoyl-L-alanine | cytosol | 6.3.2.8 | - | -
UDP-N-acetylmuramoyl-L-alanine:D-glutamate ligase(ADP-forming) | ATP + UDP-N-acetylmuramoyl-L-alanine + D-Glutamate -> H + Phosphate + ADP + UDP-N-acetylmuramoyl-L-alanyl-D-glutamate | cytosol | 6.3.2.9 | - | -
L-Glutamate racemase | L-Glutamate -> D-Glutamate | cytosol | 5.1.1.3 | - | -

Subsystem: D-Glutamine and D-glutamate metabolism